Nucleotide Metabolism in an organism or community that the file does not name
Subsystem of SRR9220281.asm1 (Gibbons-Lab/2021_microbiome_course_data), a genome-scale metabolic model of an organism or community that the file does not name. It holds 25 reactions and 13 genes.
The model file names no subsystems; reactions are grouped by the subsystem or pathway that their identifiers have in BiGG, VMH, KEGG or MetaCyc, so a group may be only a fragment of its pathway.

1. Adenylate kinase (Inorganic triphosphate), EC 2.7.4.3
   AMP + Inorganic triphosphate <-> ADP + Diphosphate  (cytosol)
   Genes: k141_63_10

2. Adenylate kinase (Inorganic triphosphate)
   AMP + Inorganic triphosphate <-> ADP + Diphosphate  (cytosol)
   Genes: k141_63_10

3. NCAIR synthetase and NCAIR mutase
   5-amino-1-(5-phospho-D-ribosyl)imidazole + ATP + Bicarbonate -> 5-amino-1-(5-phospho-D-ribosyl)imidazole-4-carboxylate + ADP + H+ + Phosphate  (cytosol)
   Genes: k141_6_18

4. ATP pyridoxal 5'-phosphotransferase
   ATP + Pyridoxamine -> ADP + Pyridoxamine 5'-phosphate + H+  (cytosol)
   Genes: k141_72_1

5. Carbamate kinase
   ATP + CO2 + Ammonium -> ADP + Carbamoyl phosphate + 2 H+  (cytosol)
   Genes: k141_12_13

6. Aspartate carbamoyltransferase
   L-Aspartate + Carbamoyl phosphate -> N-Carbamoyl-L-aspartate + H+ + Phosphate  (cytosol)
   Genes: k141_74_39

7. CTP synthase  NH3, EC 6.3.4.2
   ATP + Ammonium + UTP -> ADP + CTP + 2 H+ + Phosphate  (cytosol)
   Genes: k141_17_72

8. Dihydoorotic acid dehydrogenase NAD
   (S)-Dihydroorotate + Nicotinamide adenine dinucleotide -> H+ + Nicotinamide adenine dinucleotide - reduced + Orotate  (cytosol)
   Genes: k141_6_10 and k141_6_9

9. Deoxyuridine phosphorylase
   Deoxyuridine + Phosphate <-> 2-Deoxy-D-ribose 1-phosphate + Uracil  (cytosol)
   Genes: k141_1_64

10. Purine-nucleoside phosphorylase (Deoxyadenosine)
   Deoxyadenosine + Phosphate <-> 2-Deoxy-D-ribose 1-phosphate + Adenine  (cytosol)
   Genes: k141_1_64

11. Purine-nucleoside phosphorylase (Deoxyguanosine)
   Deoxyguanosine + Phosphate <-> 2-Deoxy-D-ribose 1-phosphate + Guanine  (cytosol)
   Genes: k141_1_64

12. Purine-nucleoside phosphorylase (Deoxyinosine)
   Deoxyinosine + Phosphate <-> 2-Deoxy-D-ribose 1-phosphate + Hypoxanthine  (cytosol)
   Genes: k141_1_64

13. Purine-nucleoside phosphorylase (Inosine)
   Inosine + Phosphate <-> Hypoxanthine + Alpha-D-Ribose 1-phosphate  (cytosol)
   Genes: k141_1_64

14. Purine-nucleoside phosphorylase (Adenosine)
   Adenosine + Phosphate <-> Adenine + Alpha-D-Ribose 1-phosphate  (cytosol)
   Genes: k141_1_64

15. Purine-nucleoside phosphorylase (Xanthosine)
   Phosphate + Xanthosine <-> Alpha-D-Ribose 1-phosphate + Xanthine  (cytosol)
   Genes: k141_1_64

16. Glutamyl-tRNA synthetase
   ATP + L-Glutamate + TRNA (Glu) -> AMP + L-Glutamyl-tRNA(Glu) + Diphosphate  (cytosol)
   Genes: k141_74_79

17. 5-Methylcytosine aminohydrolase, EC 3.5.4.1
   5-Methylcytosine + H2O + H+ -> Ammonium + Thymine  (cytosol)
   Genes: k141_65_169

18. Nucleoside triphosphate pyrophosphorylase (ditp)
   DITP(4-) + H2O -> DIMP C10H12N4O7P + Diphosphate + H+  (cytosol)
   Genes: k141_76_108

19. Nucleoside triphosphate pyrophosphorylase (xtp)
   H2O + XTP -> Diphosphate + Xanthosine 5'-phosphate + H+  (cytosol)
   Genes: k141_76_108

20. Nucleoside triphosphate pyrophosphorylase (dgtp)
   DGTP + H2O -> DGMP + Diphosphate + H+  (cytosol)
   Genes: k141_76_108

21. Nucleoside triphosphate pyrophosphorylase (gtp)
   GTP + H2O -> GMP + Diphosphate + H+  (cytosol)
   Genes: k141_76_108

22. Nucleoside triphosphate pyrophosphorylase (utp)
   H2O + UTP -> Diphosphate + UMP + H+  (cytosol)
   Genes: k141_76_108

23. Nucleoside triphosphate pyrophosphorylase (itp)
   H2O + ITP -> IMP + Diphosphate + H+  (cytosol)
   Genes: k141_76_108

24. Purine-nucleoside phosphorylase (Guanosine)
   Guanosine + Phosphate -> Guanine + Alpha-D-Ribose 1-phosphate  (cytosol)
   Genes: k141_1_64

25. ITP cytidine 5'-phosphotransferase
   Cytidine + ITP -> CMP + IDP + H+  (cytosol)
   Genes: k141_56_60